SRR9222348.asm1 (Gibbons-Lab/2021_microbiome_course_data): Histidine metabolism
Organism: an organism or community that the file does not name
20 reactions and 17 genes.
The model file names no subsystems; reactions are grouped by the subsystem or pathway that their identifiers have in BiGG, VMH, KEGG or MetaCyc, so a group may be only a fragment of its pathway.

1. N Formyl L glutamate amidohydrolase (NFORGLUAH2)
   N-Formyl-L-glutamate + H2O → Formate + L-Glutamate + H+  (cytosol)

2. Histidinol-phosphate transaminase (HSTPT), EC 2.6.1.9
   L-Glutamate + 3-(Imidazol-4-yl)-2-oxopropyl phosphate → 2-Oxoglutarate + L-Histidinol phosphate  (cytosol)
   Genes: k141_23_135 or k141_333_88 or (k141_333_363 and k141_57_78) or (k141_333_88 and k141_57_78)
   Rhea 23744, 23745; KEGG R03243; MetaNetX MNXR95852

3. Histidinol-phosphatase (HISTP), EC 3.1.3.15
   H2O + L-Histidinol phosphate → L-Histidinol + Phosphate  (cytosol)
   Genes: k141_1026_13 or k141_333_89
   Rhea 14465, 14466; KEGG R03013; MetaNetX MNXR100642

4. Histidinol dehydrogenase, cytosol (HDH), EC 1.1.1.23
   H2O + L-Histidinol + 2 NAD+ → 3 H+ + L-Histidine + 2 NADH  (cytosol)
   Genes: k141_333_87
   Rhea 20641, 20642; KEGG R01158; MetaNetX MNXR100587

5. Histidase r (HISDr), EC 4.3.1.3
   L-Histidine → Ammonium + Urocanate  (cytosol)
   Genes: k141_110_66
   Rhea 21232, 21233; KEGG R01168; MetaNetX MNXR100639

6. Urocanase (URCN), EC 4.2.1.49
   H2O + Urocanate → 4-Imidazolone-5-propanoate  (cytosol)
   Genes: k141_110_62
   Rhea 13101, 13102; KEGG R02914; MetaNetX MNXR105150

7. 4 Imidazolone 5 propanoate propionase (4IZ5PPH)
   4-Imidazolone-5-propanoate + H2O → N-Formimino-L-glutamate  (cytosol)
   Genes: k141_110_64
   MetaNetX MNXR95027

8. N Formimino L glutamate formiminohydrolase (NFLGLNH)
   H2O + N-Formimino-L-glutamate → Formamide + L-Glutamate  (cytosol)
   MetaNetX MNXR101943

9. Imidazolonepropionase (IZPN), EC 3.5.2.7
   4-Imidazolone-5-propanoate + H2O → N-Formimidoyl-L-glutamate  (cytosol)
   Genes: k141_110_64
   Rhea 23660, 23661; KEGG R02288; MetaNetX MNXR100896

10. Formimidoyltransferase cyclodeaminase (GluForTx), EC 2.1.2.5, 4.3.1.4
   N-Formimidoyl-L-glutamate + 5,6,7,8-Tetrahydrofolate → 5-Formiminotetrahydrofolate + L-Glutamate  (cytosol)
   Genes: k141_110_63
   Rhea 15097, 15098; KEGG R02287; MetaNetX MNXR100281

11. Histidinol dehydrogenase (HISTD), EC 1.1.1.23
   H2O + L-Histidinol + 2 NAD+ → 3 H+ + L-Histidine + 2 NADH  (cytosol)
   Genes: k141_333_87
   Rhea 20641, 20642; KEGG R01158; MetaNetX MNXR100587

12. Histidinol dehydrogenase step (Histidinal forming) (HISTDa)
   L-Histidinol + NAD+ ⇌ H+ + L-histidinal + NADH  (cytosol)
   Genes: k141_333_87

13. Histidinol dehydrogenase (histidine forming) (HISTDb)
   H2O + L-histidinal + NAD+ → 2 H+ + L-Histidine + NADH  (cytosol)
   Genes: k141_333_87

14. Phosphoribosylpyrophosphate synthetase (PRPPS), EC 2.7.6.1
   ATP + Alpha-D-Ribose 5-phosphate ⇌ AMP + H+ + 5-Phospho-alpha-D-ribose 1-diphosphate  (cytosol)
   Genes: k141_479_87
   MetaNetX MNXR103215

15. ATP phosphoribosyltransferase (ATPPRT), EC 2.4.2.17
   ATP + 5-Phospho-alpha-D-ribose 1-diphosphate → Diphosphate + 1-(5-Phosphoribosyl)-ATP  (cytosol)
   Genes: k141_333_86
   Rhea 18473, 18474; KEGG R01071; MetaNetX MNXR96132

16. Phosphoribosyl-ATP pyrophosphatase (PRATPP), EC 3.6.1.31
   H2O + 1-(5-Phosphoribosyl)-ATP → H+ + Diphosphate + 1-(5-Phosphoribosyl)-AMP  (cytosol)
   Genes: k141_333_87 or k141_57_2 or k141_57_75
   Rhea 22828, 22829; KEGG R04035; MetaNetX MNXR103155

17. Phosphoribosyl-AMP cyclohydrolase (PRAMPC), EC 3.5.4.19
   H2O + 1-(5-Phosphoribosyl)-AMP → 1-(5-Phosphoribosyl)-5-[(5-phosphoribosylamino)methylideneamino]imidazole-4-carboxamide  (cytosol)
   Genes: k141_333_87 or k141_57_75
   Rhea 20049, 20050; KEGG R04037; MetaNetX MNXR103154

18. 1-(5-phosphoribosyl)-5-[(5-phosphoribosylamino)methylideneamino)imidazole-4-carboxamide isomerase (PRMICI), EC 5.3.1.16
   1-(5-Phosphoribosyl)-5-[(5-phosphoribosylamino)methylideneamino]imidazole-4-carboxamide ⇌ 5-[(5-phospho-1-deoxyribulos-1-ylamino)methylideneamino]-1-(5-phosphoribosyl)imidazole-4-carboxamide  (cytosol)
   Genes: k141_57_77
   Rhea 15469, 15470; KEGG R04640; MetaNetX MNXR103169

19. Imidazole-glycerol-3-phosphate synthase (IG3PS), EC 2.4.2.-, 4.1.3.-
   L-Glutamine + 5-[(5-phospho-1-deoxyribulos-1-ylamino)methylideneamino]-1-(5-phosphoribosyl)imidazole-4-carboxamide → 5-Amino-1-(5-Phospho-D-ribosyl)imidazole-4-carboxamide + D-erythro-1-(Imidazol-4-yl)glycerol 3-phosphate + L-Glutamate + H+  (cytosol)
   Genes: k141_57_76 or k141_57_78 or (k141_57_76 and k141_57_78)
   Rhea 24793, 24794; KEGG R04558; MetaNetX MNXR100811

20. Imidazoleglycerol-phosphate dehydratase (IGPDH), EC 4.2.1.19
   D-erythro-1-(Imidazol-4-yl)glycerol 3-phosphate → H2O + 3-(Imidazol-4-yl)-2-oxopropyl phosphate  (cytosol)
   Genes: k141_333_89
   Rhea 11040, 11041; KEGG R03457; MetaNetX MNXR100813

Genes: k141_110_64, k141_333_86, k141_110_63, k141_333_87, k141_110_66, k141_1026_13, k141_333_89, k141_23_135, k141_333_88, k141_333_363, k141_57_78, k141_57_76, k141_57_75, k141_57_2, k141_57_77, k141_479_87, k141_110_62